One subsystem of NCI_H226 (SysBioChalmers/EnzymeConstrained_humanModels), a genome-scale metabolic model of Homo sapiens: 16 reactions and 9 genes.

- H+ + lanosterol + NADPH => 24,25-dihydrolanosterol + NADP+ in the cytosol. HMR_1535 (EC 1.3.1.72), encoded by DHCR24.
- 24,25-dihydrolanosterol + H+ + NADPH + O2 => 4,4-dimethyl-14alpha-hydroxymethyl-5alpha-cholesta-8-en-3beta-ol + H2O + NADP+ in the cytosol. Sterol 14Alpha-Demethylase (EC 1.14.13.70), encoded by CYP51A1.
- 4,4-dimethyl-14alpha-hydroxymethyl-5alpha-cholesta-8-en-3beta-ol + H+ + NADPH + O2 => 4,4-dimethyl-14alpha-formyl-5alpha-cholesta-8-en-3beta-ol + 2 H2O + NADP+ in the cytosol. Sterol 14Alpha-Demethylase (EC 1.14.13.70), encoded by CYP51A1.
- 4,4-dimethyl-14alpha-formyl-5alpha-cholesta-8-en-3beta-ol + NADPH + O2 => 4,4-dimethyl-5alpha-cholesta-8,14-dien-3-beta-ol + formate + H2O + NADP+ in the cytosol. Sterol 14Alpha-Demethylase (EC 1.14.13.70), encoded by CYP51A1.
- 4,4-dimethyl-5alpha-cholesta-8,14-dien-3-beta-ol + H+ + NADPH => 4,4-dimethyl-5alpha-cholesta-8-en-3-beta-ol + NADP+ in the cytosol. Delta14-Sterol Reductase (EC 1.3.1.70), encoded by LBR or TM7SF2. PMID 11111101.
- 4,4-dimethyl-5alpha-cholesta-8-en-3-beta-ol + H+ + NADPH + O2 => 4alpha-hydroxymethyl-4beta-methyl-5alpha-cholesta-8-en-3beta-ol + H2O + NADP+ in the cytosol. Methylsterol Monooxygenase (EC 1.14.13.72), encoded by MSMO1 or FAXDC2.
- 4alpha-hydroxymethyl-4beta-methyl-5alpha-cholesta-8-en-3beta-ol + H+ + NADPH + O2 => 4alpha-formyl-4beta-methyl-5alpha-cholesta-8-en-3beta-ol + 2 H2O + NADP+ in the cytosol. Methylsterol Monooxygenase (EC 1.14.13.72), encoded by MSMO1 or FAXDC2.
- 4alpha-formyl-4beta-methyl-5alpha-cholesta-8-en-3beta-ol + H+ + NADPH + O2 => 4alpha-carboxy-4beta-methyl-5alpha-cholesta-8-en-3beta-ol + H2O + NADP+ in the cytosol. Methylsterol Monooxygenase (EC 1.14.13.72), encoded by MSMO1 or FAXDC2.
- 4alpha-carboxy-4beta-methyl-5alpha-cholesta-8-en-3beta-ol + NADP+ => 4alpha-methyl-5alpha-cholesta-8-en-3-one + CO2 + H+ + NADPH in the cytosol. 3Beta-Hydroxysteroid-4Alpha-Carboxylate 3-Dehydrogenase (Decarboxylating) (EC 1.1.1.170), encoded by NSDHL.
- 4alpha-methyl-5alpha-cholesta-8-en-3-one + H+ + NADPH => 4alpha-methyl-cholesta-8-enol + NADP+ in the cytosol. 3Beta-Hydroxysteroid 3-Dehydrogenase (EC 1.1.1.270), encoded by HSD17B7.
- 4alpha-methyl-cholesta-8-enol + H+ + NADPH + O2 => 4alpha-hydroxymethyl-5alpha-cholesta-8-en-3beta-ol + H2O + NADP+ in the cytosol. Methylsterol Monooxygenase (EC 1.14.13.72), encoded by MSMO1 or FAXDC2.
- 4alpha-hydroxymethyl-5alpha-cholesta-8-en-3beta-ol + H+ + NADPH + O2 => 4alpha-formyl-5alpha-cholesta-8-en-3beta-ol + 2 H2O + NADP+ in the cytosol. Methylsterol Monooxygenase (EC 1.14.13.72), encoded by MSMO1 or FAXDC2.
- 4alpha-formyl-5alpha-cholesta-8-en-3beta-ol + H+ + NADPH + O2 => 4alpha-carboxy-5alpha-cholesta-8-en-3beta-ol + H2O + NADP+ in the cytosol. Methylsterol Monooxygenase (EC 1.14.13.72), encoded by MSMO1 or FAXDC2.
- 4alpha-carboxy-5alpha-cholesta-8-en-3beta-ol + NADP+ => 5alpha-cholesta-8-en-3-one + CO2 + H+ + NADPH in the cytosol. 3Beta-Hydroxysteroid-4Alpha-Carboxylate 3-Dehydrogenase (Decarboxylating) (EC 1.1.1.170), encoded by NSDHL.
- 5alpha-cholesta-8-en-3-one + H+ + NADPH => cholestenol + NADP+ in the cytosol. 3Beta-Hydroxysteroid 3-Dehydrogenase (EC 1.1.1.270), encoded by HSD17B7.
- cholestenol => lathosterol in the cytosol. HMR_1553 (EC 5.3.3.5), encoded by EBP. PMID 11111101, 12133002, 4475632, 5810070.

Subsystem: Cholesterol biosynthesis 3 (Kandustch-Russell pathway)